Methane metabolism in Enterococcus faecalis DENG1
Subsystem of 1287066.3 (emmamglass/PATHGENN), a genome-scale metabolic model of Enterococcus faecalis DENG1. It holds 7 reactions and 8 genes.
The model file names no subsystems; reactions are grouped by the subsystem or pathway that their identifiers have in BiGG, VMH, KEGG or MetaCyc, so a group may be only a fragment of its pathway.
The model names genes by KEGG entries, such as pgi:PG_0425. These are probably homologs, not this organism's own genes.

1. S-FORMYLGLUTATHIONE-HYDROLASE-RXN, EC 3.1.2.12
   S-Formylglutathione + H2O <=> Formate + GSH + H+  (cytosol)
   Genes: pgi:PG_0425

2. rxn07849, EC 1.2.99.5
   Formylmethanofuran + H2O <=> Methanofuran + Formate  (cytosol)
   Genes: dba:Dbac_1566

3. 5,10-methylenetetrahydromethanopterin:glycine hydroxymethyltransferase, EC 2.1.2.-, 2.1.2.1
   H4MPT + L-Serine <=> 5,10-Methylenetetrahydromethanopterin + H2O + Glycine  (cytosol)
   Genes: aji:C0Z10_10315 or efa:EF2550

4. Fructose-Bisphosphate Aldolase, Putative, EC 4.1.2.13
   Glycerone-phosphate + Glyceraldehyde3-phosphate <=> D-fructose-1,6-bisphosphate  (cytosol)
   Genes: efn:DENG_01312

5. Phosphofructokinase, EC 2.7.1.11
   D-fructose-6-phosphate + ATP <=> D-fructose-1,6-bisphosphate + ADP + H+  (cytosol)
   Genes: efa:EF1045

6. Fructose-1,6-Bisphosphatase, Putative / D-Fructose-1,6-Bisphosphate 1-Phosphohydrolase, Putative / Fbpase, Putative, EC 3.1.3.11
   H2O + D-fructose-1,6-bisphosphate <=> Phosphate + D-fructose-6-phosphate  (cytosol)
   Genes: efn:DENG_01670

7. (2S)-Lactyl-2-Diphospho-5'-Guanosine:7,8-Didemethyl-8-Hydroxy-5-Deazariboflavin Lactylphosphotransferase, EC 2.7.8.28
   7,8-didemethyl-8-hydroxy-5-deazariboflavin + lactyl-(2)-diphospho-(5')-guanosine => 10-[(2S,3S,4R)-5-{[(1S)-1-carboxylatoethyl phosphonato]oxy}-2,3,4-trihydroxypentyl]-8-hydroxy- 2,4-dioxo-2H,3H,4H,10H-pyrimido[4,5-b]quinolin-3-ide + H+ + GMP  (cytosol)
   Genes: gah:GAH_01892